Path2Models BMID000000142689: Propanoate metabolism
Organism: Mycoplasma gallisepticum NC96_1596-4-2P
3 reactions and 3 genes.
The model assigns no subsystems; reactions are grouped by the KEGG pathway of their KEGG reaction, so a group may be only a fragment of its pathway. Arrows are two-way because the pipeline did not curate directions.

reaction | equation | compartment | EC | gene rule | PMID
MNXR4375_i: ATP:propanoate phosphotransferase | ATP + propionate ⇌ propanoyl phosphate + ADP | intracellular | 2.7.2.1, 2.7.2.15 | HFMG96NCA_3803 | -
MNXR4501_i: propanoyl-CoA:phosphate propanoyltransferase | CoA + propanoyl phosphate ⇌ propionyl-CoA(4-) + phosphate | intracellular | 2.3.1.8, 2.3.1.n10 | HFMG96NCA_4986 | -
MNXR96_i: 2-Hydroxybutyrate:NAD+ oxidoreductase | H(+) + NADH(2-) + 2-oxobutanoate ⇌ 2-hydroxybutyrate + NAD(+) | intracellular | 1.1.1.27 | HFMG96NCA_0475 | -